output (mishakula-group/BioEMMA_article): 4-sulfocatechol degradation
Organism: an organism or community that the file does not name
3 reactions and 8 genes.

1. 3-oxoadipate:NAD+ oxidoreductase, EC 1.3.1.32
   H+ + NADH + Maleylacetate → NAD + 3-Oxoadipate  (cytosol)
   Genes: GJPNBCKF_00715 or GJPNBCKF_02933 or GJPNBCKF_03039 or GJPNBCKF_03333 or GJPNBCKF_03409 or GJPNBCKF_03979 or GJPNBCKF_04011 or GJPNBCKF_04182

2. 3-oxoadipate:NADP+ oxidoreductase, EC 1.3.1.32
   H+ + NADPH + Maleylacetate → NADP + 3-Oxoadipate  (cytosol)
   Genes: GJPNBCKF_00715 or GJPNBCKF_02933 or GJPNBCKF_03039 or GJPNBCKF_03333 or GJPNBCKF_03409 or GJPNBCKF_03979 or GJPNBCKF_04011 or GJPNBCKF_04182

3. maleylacetate reductase, EC 1.3.1.32
   H+ + NADH + 5-Methylmaleylacetate → NAD + 2-Methyl-3-oxoadipate  (cytosol)
   Genes: GJPNBCKF_00715 or GJPNBCKF_02933 or GJPNBCKF_03039 or GJPNBCKF_03333 or GJPNBCKF_03409 or GJPNBCKF_03979 or GJPNBCKF_04011 or GJPNBCKF_04182